One subsystem of 267212.13 (emmamglass/ProbioticsAndWomensHealth), a genome-scale metabolic model of Neisseria bacilliformis: 8 reactions and 9 genes.
The model file names no subsystems; reactions are grouped by the subsystem or pathway that their identifiers have in BiGG, VMH, KEGG or MetaCyc, so a group may be only a fragment of its pathway.
Gene identifiers with a prefix, such as nek:CGZ77_09960, appear to be sequence matches in KEGG and can belong to other species.

reaction | equation | compartment | EC | gene rule | PMID
Udp-N-Acetylmuramoyl-L-Alanyl-D-Glutamyl-L-Lysine:Alanyl-D-Alanine Ligase (Adp-Forming) | UDP-N-acetylmuramoyl-L-alanyl-D-glutamyl-L-lysine + ATP + Ala-Ala <-> UDP-N-acetylmuramoyl-L-alanyl-D-glutamyl-L-lysyl-D-alanyl-D-alanine + ADP + Phosphate + H+ | cytosol | 6.3.2.10 | nek:CGZ77_09960 or hmo:HM1_1592 or slac:SKTS_14590 or halk:CUU95_12670 | -
Undecaprenyl-diphosphate phosphohydrolase | Bactoprenyl diphosphate + H2O -> Phosphate + 2 H+ + Undecaprenylphosphate | cytosol | 3.6.1.27 | psed:DM292_00360 or nek:CGZ77_07435 | -
Udpmurac(Oyl-L-Ala-D-Gamma-Glu-L-Lys-D-Ala-D-Ala):Undecaprenyl-Phosphate Phospho-N-Acetylmuramoyl-Pentapeptide-Transferase | UDPMurAc(oyl-L-Ala-D-gamma-Glu-L-Lys-D-Ala-D-Ala) + Undecaprenylphosphate <-> MurAc(oyl-L-Ala-D-gamma-Glu-L-Lys-D-Ala-D-Ala)-diphospho- undecaprenol + UMP | cytosol | 2.7.8.13 | nek:CGZ77_09945 | -
Udp-N-Acetylmuramoyl-L-Alanyl-Gamma-D-Glutamyl-Meso-2,6-Diaminopimeloyl-D-Alanyl-D-Alanine:Undecaprenyl-Phosphate Phospho-N-Acetylmuramoyl-Pentapeptide-Transferase | Undecaprenylphosphate + UDP-N-acetylmuramoyl-L-alanyl-D-glutamyl-6-carboxy-L-lysyl-D-alanyl- D-alanine <-> Undecaprenyl-diphospho-N-acetylmuramoyl-L-alanyl-D-glutamyl-meso-2-6-diaminopimeloyl-D-alanyl-D-alanine + UMP | cytosol | 2.7.8.13 | nek:CGZ77_09945 | -
Udp-N-Acetyl-D-Glucosamine:Undecaprenyl-Diphospho-N-Acetylmuramoyl-L-Alanyl-Gamma-D-Glutamyl-Meso-2,6-Diaminopimeloyl-D-Alanyl-D-Alanine 4-Beta-N-Acetylglucosaminlytransferase | Undecaprenyl-diphospho-N-acetylmuramoyl-L-alanyl-D-glutamyl-meso-2-6-diaminopimeloyl-D-alanyl-D-alanine + UDP-N-acetylglucosamine <-> Undecaprenyl-diphospho-N-acetylmuramoyl--N-acetylglucosamine-L-ala-D-glu-meso-2-6-diaminopimeloyl-D-ala-D-ala + UDP | cytosol | 2.4.1.227 | lxy:O159_16300 or nek:CGZ77_09925 | -
Udp-N-Acetyl-D-Glucosamine:N-Acetyl-Alpha-D-Muramyl(Oyl-L-Ala-Gamma-D-Glu-L-Lys-D-Ala-D-Ala)-Diphosphoundecaprenol 4-Beta-N-Acetylglucosaminlytransferase | UDP-N-acetylglucosamine + MurAc(oyl-L-Ala-D-gamma-Glu-L-Lys-D-Ala-D-Ala)-diphospho- undecaprenol <-> Undecaprenyl-diphospho-N-acetylmuramoyl-(N-acetylglucosamine)-L-alanyl-gamma-D-glutamyl-L-lysyl-D-alanyl-D-alanine + UDP | cytosol | 2.4.1.227 | lxy:O159_16300 or nek:CGZ77_09925 | -
UDP-N-acetylmuramoyl-L-alanyl-D-glutamate:L-lysine ligase | ATP + L-Lysine + UDP-N-acetylmuramoyl-L-alanyl-D-glutamate -> UDP-N-acetylmuramoyl-L-alanyl-gamma-D-glutamyl-L-lysine + ADP + Phosphate + H+ | cytosol | 6.3.2.7 | - | -
UDP-N-acetylmuramoyl-L-alanyl-D-glutamyl-L-lysine:alanyl-D-alanine | ATP + Ala-Ala + UDP-N-acetylmuramoyl-L-alanyl-gamma-D-glutamyl-L-lysine -> UDPMurAc(oyl-L-Ala-D-gamma-Glu-L-Lys-D-Ala-D-Ala) + ADP + Phosphate + H+ | cytosol | 6.3.2.10 | - | -

Subsystem: Peptidoglycan biosynthesis